Pathway: Biosynthesis of amino acids - Fontisubflavum oceani
KEGG pathway rhoc01230
Organism: Fontisubflavum oceani (Prokaryotes > Bacteria > Alphaproteobacteria > Fontisubflavum)
The steps and any description are KEGG's general ones. This genome's genes are matched to them by orthology.
Class: Pathway map

[Ornithine biosynthesis, glutamate => ornithine (module M00028, complete in this genome)]
1) L-Glutamate => N-Acetyl-L-glutamate. Acetyl-CoA + L-Glutamate <=> CoA + N-Acetyl-L-glutamate (R00259, EC 2.3.1.1). Catalysed by glutamate N-acetyltransferase / amino-acid N-acetyltransferase: argJ (QTA57_05415).
2) N-Acetyl-L-glutamate => N-Acetyl-L-glutamate 5-phosphate. ATP + N-Acetyl-L-glutamate <=> ADP + N-Acetyl-L-glutamate 5-phosphate (R02649, EC 2.7.2.8). Catalysed by acetylglutamate kinase: argB (QTA57_07555).
3) N-Acetyl-L-glutamate 5-phosphate => N-Acetyl-L-glutamate 5-semialdehyde. N-Acetyl-L-glutamate 5-semialdehyde + Orthophosphate + NADP+ <=> N-Acetyl-L-glutamate 5-phosphate + NADPH + H+ (R03443, EC 1.2.1.38). Catalysed by N-acetyl-gamma-glutamyl-phosphate reductase: argC (QTA57_13475).
4) N-Acetyl-L-glutamate 5-semialdehyde => N-Acetylornithine. N-Acetylornithine + 2-Oxoglutarate <=> N-Acetyl-L-glutamate 5-semialdehyde + L-Glutamate (R02283, EC 2.6.1.11). Catalysed by acetylornithine/N-succinyldiaminopimelate aminotransferase: QTA57_02460.
5) N-Acetylornithine => L-Ornithine. N-Acetylornithine + L-Glutamate <=> L-Ornithine + N-Acetyl-L-glutamate (R02282, EC 2.3.1.35). Catalysed by glutamate N-acetyltransferase / amino-acid N-acetyltransferase: argJ.

[Phenylalanine biosynthesis, chorismate => phenylpyruvate => phenylalanine (module M00024, complete in this genome)]
1) Chorismate <=> Prephenate (R01715, EC 5.4.99.5). Catalysed by chorismate mutase: QTA57_02165.
2) Prephenate => Phenylpyruvate. Prephenate <=> Phenylpyruvate + H2O + CO2 (R01373, EC 4.2.1.51). Catalysed by prephenate dehydratase: QTA57_03240.
3) Phenylpyruvate => L-Phenylalanine. L-Phenylalanine + 2-Oxoglutarate <=> Phenylpyruvate + L-Glutamate (R00694, EC 2.6.1.1, 2.6.1.57, 2.6.1.9). Catalysed by aspartate aminotransferase: QTA57_16490; histidinol-phosphate aminotransferase: hisC (QTA57_02405); aromatic-amino-acid transaminase: QTA57_06605.

[Tyrosine biosynthesis, chorismate => arogenate => tyrosine (module M00040, complete in this genome)]
1) Chorismate => Prephenate. Reaction R01715 (QTA57_02165), as in step 1 of module M00024.
2) Prephenate => L-Arogenate. Oxaloacetate + L-Arogenate <=> L-Aspartate + Prephenate (R01731, EC 2.6.1.57). Catalysed by aromatic-amino-acid transaminase: QTA57_06605.
3) L-Arogenate => L-Tyrosine. L-Arogenate + NAD+ <=> L-Tyrosine + CO2 + NADH + H+ (R00732, EC 1.3.1.43). Catalysed by cyclohexadieny/prephenate dehydrogenase: QTA57_02400.

[Citrate cycle, first carbon oxidation, oxaloacetate => 2-oxoglutarate (module M00010, complete in this genome)]
1) Oxaloacetate + Acetyl-CoA => Citrate. Citrate + CoA <=> Acetyl-CoA + H2O + Oxaloacetate (R00351, EC 2.3.3.1). Catalysed by citrate synthase: gltA (QTA57_12415).
2) Citrate => Isocitrate. Citrate <=> cis-Aconitate + H2O (R01325, EC 4.2.1.3). Catalysed by aconitate hydratase: acnA (QTA57_16420). Then: Isocitrate <=> cis-Aconitate + H2O (R01900, EC 4.2.1.3). Catalysed by aconitate hydratase: acnA. Alternatively: Citrate <=> Isocitrate (R01324, EC 4.2.1.3). Catalysed by aconitate hydratase: acnA.
3) Isocitrate => 2-Oxoglutarate. Isocitrate + NADP+ <=> Oxalosuccinate + NADPH + H+ (R01899, EC 1.1.1.42). Catalysed by isocitrate dehydrogenase: QTA57_13110. Then: Oxalosuccinate <=> 2-Oxoglutarate + CO2 (R00268, EC 1.1.1.42). Catalysed by isocitrate dehydrogenase: QTA57_13110. Alternatively: Isocitrate + NADP+ <=> 2-Oxoglutarate + CO2 + NADPH + H+ (R00267, EC 1.1.1.42). Catalysed by isocitrate dehydrogenase: QTA57_13110.

[Proline biosynthesis, glutamate => proline (module M00015, complete in this genome)]
1) L-Glutamate => L-Glutamyl 5-phosphate. ATP + L-Glutamate <=> ADP + L-Glutamyl 5-phosphate (R00239, EC 2.7.2.11). Catalysed by glutamate 5-kinase: proB (QTA57_13565).
2) L-Glutamyl 5-phosphate => L-Glutamate 5-semialdehyde. L-Glutamate 5-semialdehyde + Orthophosphate + NADP+ <=> L-Glutamyl 5-phosphate + NADPH + H+ (R03313, EC 1.2.1.41). Catalysed by glutamate-5-semialdehyde dehydrogenase: QTA57_13570.
3) L-Glutamate 5-semialdehyde => (S)-1-Pyrroline-5-carboxylate. L-Glutamate 5-semialdehyde <=> (S)-1-Pyrroline-5-carboxylate + H2O (R03314). Non-enzymatic.
4) (S)-1-Pyrroline-5-carboxylate => L-Proline. L-Proline + NADP+ <=> (S)-1-Pyrroline-5-carboxylate + NADPH + H+ (R01251, EC 1.5.1.2). Catalysed by pyrroline-5-carboxylate reductase: proC (QTA57_09325).

[Arginine biosynthesis, ornithine => arginine (module M00844, complete in this genome)]
1) Carbamoyl phosphate + L-Ornithine => L-Citrulline. Carbamoyl phosphate + L-Ornithine <=> Orthophosphate + L-Citrulline (R01398, EC 2.1.3.3). Catalysed by ornithine carbamoyltransferase: argF (QTA57_02470).
2) L-Citrulline + L-Aspartate => N-(L-Arginino)succinate. ATP + L-Citrulline + L-Aspartate <=> AMP + Diphosphate + N-(L-Arginino)succinate (R01954, EC 6.3.4.5). Catalysed by argininosuccinate synthase: QTA57_04660.
3) N-(L-Arginino)succinate => L-Arginine + Fumarate. N-(L-Arginino)succinate <=> Fumarate + L-Arginine (R01086, EC 4.3.2.1). Catalysed by argininosuccinate lyase: argH (QTA57_06780).

[Cysteine biosynthesis, serine => cysteine (module M00021, complete in this genome)]
1) L-Serine => O-Acetyl-L-serine. L-Serine + Acetyl-CoA <=> O-Acetyl-L-serine + CoA (R00586, EC 2.3.1.30). Catalysed by serine O-acetyltransferase: cysE (QTA57_11710).
2) O-Acetyl-L-serine + Hydrogen sulfide => L-Cysteine. O-Acetyl-L-serine + Hydrogen sulfide <=> L-Cysteine + Acetate (R00897, EC 2.5.1.47). Catalysed by cysteine synthase: QTA57_14370.

[Valine/isoleucine biosynthesis, pyruvate => valine / 2-oxobutanoate => isoleucine (module M00019, partly present)]
1) Pyruvate => (S)-2-Acetolactate. (S)-2-Acetolactate + CO2 <=> 2 Pyruvate (R00226, EC 2.2.1.6). Catalysed by acetolactate synthase I/III small subunit: ilvN (QTA57_12525).
2) (S)-2-Acetolactate <=> 3-Hydroxy-3-methyl-2-oxobutanoic acid (R05071, EC 1.1.1.86). Catalysed by ketol-acid reductoisomerase: ilvC (QTA57_18100).
3) 3-Hydroxy-3-methyl-2-oxobutanoic acid => (R)-2,3-Dihydroxy-3-methylbutanoate. (R)-2,3-Dihydroxy-3-methylbutanoate + NADP+ <=> 3-Hydroxy-3-methyl-2-oxobutanoic acid + NADPH + H+ (R04440, EC 1.1.1.86). Catalysed by ketol-acid reductoisomerase: ilvC.
Alternative to steps 2-3: (S)-2-Acetolactate => (R)-2,3-Dihydroxy-3-methylbutanoate. (R)-2,3-Dihydroxy-3-methylbutanoate + NADP+ <=> (S)-2-Acetolactate + NADPH + H+ (R04439, EC 1.1.1.86). Catalysed by ketol-acid reductoisomerase: ilvC.
4) (R)-2,3-Dihydroxy-3-methylbutanoate => 3-Methyl-2-oxobutanoic acid. (R)-2,3-Dihydroxy-3-methylbutanoate <=> 3-Methyl-2-oxobutanoic acid + H2O (R04441, EC 4.2.1.9). Catalysed by dihydroxy-acid dehydratase: ilvD (QTA57_04690).
5) 3-Methyl-2-oxobutanoic acid <=> L-Valine. L-Valine + 2-Oxoglutarate <=> 3-Methyl-2-oxobutanoic acid + L-Glutamate (R01214, EC 2.6.1.42). Catalysed by branched-chain amino acid aminotransferase: QTA57_01700, QTA57_04455.
6) New starting compound: 2-Oxobutanoate => (S)-2-Aceto-2-hydroxybutanoate. Pyruvate + 2-Oxobutanoate <=> (S)-2-Aceto-2-hydroxybutanoate + CO2 (R08648, EC 2.2.1.6). Catalysed by acetolactate synthase I/III small subunit: ilvN.
7) (S)-2-Aceto-2-hydroxybutanoate <=> (R)-3-Hydroxy-3-methyl-2-oxopentanoate (R05069, EC 1.1.1.86). Catalysed by ketol-acid reductoisomerase: ilvC.
8) (R)-3-Hydroxy-3-methyl-2-oxopentanoate => (R)-2,3-Dihydroxy-3-methylpentanoate. (R)-2,3-Dihydroxy-3-methylpentanoate + NADP+ <=> (R)-3-Hydroxy-3-methyl-2-oxopentanoate + NADPH + H+ (R05068, EC 1.1.1.86). Catalysed by ketol-acid reductoisomerase: ilvC.
9) (R)-2,3-Dihydroxy-3-methylpentanoate => (S)-3-Methyl-2-oxopentanoic acid. (R)-2,3-Dihydroxy-3-methylpentanoate <=> (S)-3-Methyl-2-oxopentanoic acid + H2O (R05070, EC 4.2.1.9). Catalysed by dihydroxy-acid dehydratase: ilvD.
10) (S)-3-Methyl-2-oxopentanoic acid <=> L-Isoleucine. L-Isoleucine + 2-Oxoglutarate <=> (S)-3-Methyl-2-oxopentanoic acid + L-Glutamate (R02199, EC 2.6.1.42). Catalysed by branched-chain amino acid aminotransferase: QTA57_01700, QTA57_04455.

[Lysine biosynthesis, succinyl-DAP pathway, aspartate => lysine (module M00016, partly present)]
1) L-Aspartate => 4-Phospho-L-aspartate. ATP + L-Aspartate <=> ADP + 4-Phospho-L-aspartate (R00480, EC 2.7.2.4). Catalysed by aspartate kinase: QTA57_00355.
2) 4-Phospho-L-aspartate => L-Aspartate 4-semialdehyde. L-Aspartate 4-semialdehyde + Orthophosphate + NADP+ <=> 4-Phospho-L-aspartate + NADPH + H+ (R02291, EC 1.2.1.11). Catalysed by aspartate-semialdehyde dehydrogenase: QTA57_04400.
3) L-Aspartate 4-semialdehyde => (2S,4S)-4-Hydroxy-2,3,4,5-tetrahydrodipicolinate. L-Aspartate 4-semialdehyde + Pyruvate <=> (2S,4S)-4-Hydroxy-2,3,4,5-tetrahydrodipicolinate + H2O (R10147, EC 4.3.3.7). Catalysed by 4-hydroxy-tetrahydrodipicolinate synthase: dapA (QTA57_06575), QTA57_07685, QTA57_11455, QTA57_15300, QTA57_15365.
4) (2S,4S)-4-Hydroxy-2,3,4,5-tetrahydrodipicolinate => 2,3,4,5-Tetrahydrodipicolinate. 2,3,4,5-Tetrahydrodipicolinate + NAD+ + H2O <=> (2S,4S)-4-Hydroxy-2,3,4,5-tetrahydrodipicolinate + NADH + H+ (R04198, EC 1.17.1.8). Catalysed by 4-hydroxy-tetrahydrodipicolinate reductase: dapB (QTA57_04020). Alternatively: 2,3,4,5-Tetrahydrodipicolinate + NADP+ + H2O <=> (2S,4S)-4-Hydroxy-2,3,4,5-tetrahydrodipicolinate + NADPH + H+ (R04199, EC 1.17.1.8). Catalysed by 4-hydroxy-tetrahydrodipicolinate reductase: dapB.
5) 2,3,4,5-Tetrahydrodipicolinate => N-Succinyl-2-L-amino-6-oxoheptanedioate. Succinyl-CoA + 2,3,4,5-Tetrahydrodipicolinate + H2O <=> CoA + N-Succinyl-2-L-amino-6-oxoheptanedioate (R04365, EC 2.3.1.117). Catalysed by 2,3,4,5-tetrahydropyridine-2,6-dicarboxylate N-succinyltransferase: dapD (QTA57_06190).
6) N-Succinyl-2-L-amino-6-oxoheptanedioate => N-Succinyl-LL-2,6-diaminoheptanedioate. N-Succinyl-LL-2,6-diaminoheptanedioate + 2-Oxoglutarate <=> N-Succinyl-2-L-amino-6-oxoheptanedioate + L-Glutamate (R04475, EC 2.6.1.17). Catalysed by acetylornithine/N-succinyldiaminopimelate aminotransferase: QTA57_02460.
7) N-Succinyl-LL-2,6-diaminoheptanedioate => LL-2,6-Diaminoheptanedioate. N-Succinyl-LL-2,6-diaminoheptanedioate + H2O <=> Succinate + LL-2,6-Diaminoheptanedioate (R02734, EC 3.5.1.18). Catalysed by succinyl-diaminopimelate desuccinylase: QTA57_02015, dapE (QTA57_05680).
8) LL-2,6-Diaminoheptanedioate => meso-2,6-Diaminoheptanedioate. Reaction R02735. No gene is listed for this step.
9) meso-2,6-Diaminoheptanedioate => L-Lysine. Reaction R00451. No gene is listed for this step.

[Methionine biosynthesis, aspartate => homoserine => methionine (module M00017, partly present)]
1) L-Aspartate => 4-Phospho-L-aspartate. Reaction R00480 (QTA57_00355), as in step 1 of module M00016.
2) 4-Phospho-L-aspartate => L-Aspartate 4-semialdehyde. Reaction R02291 (QTA57_04400), as in step 2 of module M00016.
3) L-Aspartate 4-semialdehyde => L-Homoserine. L-Homoserine + NAD+ <=> L-Aspartate 4-semialdehyde + NADH + H+ (R01773, EC 1.1.1.3). Catalysed by homoserine dehydrogenase: QTA57_10240. Alternatively: L-Homoserine + NADP+ <=> L-Aspartate 4-semialdehyde + NADPH + H+ (R01775, EC 1.1.1.3). Catalysed by homoserine dehydrogenase: QTA57_10240.
4) L-Homoserine => O-Succinyl-L-homoserine. Reaction R01777. No gene is listed for this step.
5) O-Succinyl-L-homoserine => L-Cystathionine. O-Succinyl-L-homoserine + L-Cysteine <=> L-Cystathionine + Succinate (R03260, EC 2.5.1.48). Catalysed by cystathionine gamma-synthase: QTA57_13575.
6) From the product of step 3: L-Homoserine => O-Phospho-L-homoserine. Reaction R01771. No gene is listed for this step.
7) O-Phospho-L-homoserine => L-Cystathionine. Reaction R13363. No gene is listed for this step.
8) L-Cystathionine => L-Homocysteine. L-Cystathionine + H2O <=> L-Homocysteine + Ammonia + Pyruvate (R01286, EC 4.4.1.13). Catalysed by cysteine-S-conjugate beta-lyase: QTA57_06930.
9) L-Homocysteine => L-Methionine. 5-Methyltetrahydrofolate + L-Homocysteine <=> Tetrahydrofolate + L-Methionine (R00946, EC 2.1.1.13). Catalysed by 5-methyltetrahydrofolate--homocysteine methyltransferase: QTA57_13025, bmt (QTA57_15460). Alternatively: 5-Methyltetrahydropteroyltri-L-glutamate + L-Homocysteine <=> Tetrahydropteroyltri-L-glutamate + L-Methionine (R04405, EC 2.1.1.14). Catalysed by 5-methyltetrahydropteroyltriglutamate--homocysteine methyltransferase: QTA57_10765.

[Histidine biosynthesis, PRPP => histidine (module M00026, partly present)]
1) 5-Phospho-alpha-D-ribose 1-diphosphate => 1-(5-Phospho-D-ribosyl)-ATP. 1-(5-Phospho-D-ribosyl)-ATP + Diphosphate <=> ATP + 5-Phospho-alpha-D-ribose 1-diphosphate (R01071, EC 2.4.2.17). Catalysed by ATP phosphoribosyltransferase: hisG (QTA57_01445); ATP phosphoribosyltransferase regulatory subunit: QTA57_01450.
2) 1-(5-Phospho-D-ribosyl)-ATP => Phosphoribosyl-AMP. 1-(5-Phospho-D-ribosyl)-ATP + H2O <=> Phosphoribosyl-AMP + Diphosphate (R04035, EC 3.6.1.31). Catalysed by phosphoribosyl-ATP pyrophosphohydrolase: QTA57_17470.
3) Phosphoribosyl-AMP => 5-(5-Phospho-D-ribosylaminoformimino)-1-(5-phosphoribosyl)-imidazole-4-carboxamide. Phosphoribosyl-AMP + H2O <=> 5-(5-Phospho-D-ribosylaminoformimino)-1-(5-phosphoribosyl)-imidazole-4-carboxamide (R04037, EC 3.5.4.19). Catalysed by phosphoribosyl-AMP cyclohydrolase: hisI (QTA57_14900).
4) 5-(5-Phospho-D-ribosylaminoformimino)-1-(5-phosphoribosyl)-imidazole-4-carboxamide <=> N-(5'-Phospho-D-1'-ribulosylformimino)-5-amino-1-(5''-phospho-D-ribosyl)-4-imidazolecarboxamide (R04640, EC 5.3.1.16). Catalysed by phosphoribosylformimino-5-aminoimidazole carboxamide ribotide isomerase: QTA57_01115, hisA (QTA57_17455).
5) N-(5'-Phospho-D-1'-ribulosylformimino)-5-amino-1-(5''-phospho-D-ribosyl)-4-imidazolecarboxamide => D-erythro-1-(Imidazol-4-yl)glycerol 3-phosphate. N-(5'-Phospho-D-1'-ribulosylformimino)-5-amino-1-(5''-phospho-D-ribosyl)-4-imidazolecarboxamide + L-Glutamine <=> D-erythro-1-(Imidazol-4-yl)glycerol 3-phosphate + 1-(5'-Phosphoribosyl)-5-amino-4-imidazolecarboxamide + L-Glutamate (R04558, EC 4.3.2.10). Catalysed by imidazole glycerol-phosphate synthase subunit HisF: QTA57_15685, hisF (QTA57_17465); imidazole glycerol-phosphate synthase subunit HisH: hisH (QTA57_15680), hisH (QTA57_17445).
6) D-erythro-1-(Imidazol-4-yl)glycerol 3-phosphate => 3-(Imidazol-4-yl)-2-oxopropyl phosphate. D-erythro-1-(Imidazol-4-yl)glycerol 3-phosphate <=> 3-(Imidazol-4-yl)-2-oxopropyl phosphate + H2O (R03457, EC 4.2.1.19). Catalysed by imidazoleglycerol-phosphate dehydratase: hisB (QTA57_17440).
7) 3-(Imidazol-4-yl)-2-oxopropyl phosphate => L-Histidinol phosphate. L-Histidinol phosphate + 2-Oxoglutarate <=> 3-(Imidazol-4-yl)-2-oxopropyl phosphate + L-Glutamate (R03243, EC 2.6.1.9). Catalysed by histidinol-phosphate aminotransferase: hisC.
8) L-Histidinol phosphate => L-Histidinol. Reaction R03013. No gene is listed for this step.
9) L-Histidinol => L-Histidinal. L-Histidinol + NAD+ <=> L-Histidinal + NADH + H+ (R03012, EC 1.1.1.23). Catalysed by histidinol dehydrogenase: hisD (QTA57_11135).
10) L-Histidinal => L-Histidine. L-Histidinal + H2O + NAD+ <=> L-Histidine + NADH + H+ (R01163, EC 1.1.1.23). Catalysed by histidinol dehydrogenase: hisD.

[Shikimate pathway, phosphoenolpyruvate + erythrose-4P => chorismate (module M00022, partly present)]
1) Phosphoenolpyruvate + D-Erythrose 4-phosphate => 2-Dehydro-3-deoxy-D-arabino-heptonate 7-phosphate. Phosphoenolpyruvate + D-Erythrose 4-phosphate + H2O <=> 2-Dehydro-3-deoxy-D-arabino-heptonate 7-phosphate + Orthophosphate (R01826, EC 2.5.1.54). Catalysed by 3-deoxy-7-phosphoheptulonate synthase: QTA57_14600.
2) 2-Dehydro-3-deoxy-D-arabino-heptonate 7-phosphate => 3-Dehydroquinate. 2-Dehydro-3-deoxy-D-arabino-heptonate 7-phosphate <=> 3-Dehydroquinate + Orthophosphate (R03083, EC 4.2.3.4). Catalysed by 3-dehydroquinate synthase: QTA57_14765.
3) 3-Dehydroquinate => 3-Dehydroshikimate. 3-Dehydroquinate <=> 3-Dehydroshikimate + H2O (R03084, EC 4.2.1.10). Catalysed by 3-dehydroquinate dehydratase II: aroQ (QTA57_13630).
4) 3-Dehydroshikimate => Shikimate. Shikimate + NADP+ <=> 3-Dehydroshikimate + NADPH + H+ (R02413, EC 1.1.1.25). Catalysed by shikimate dehydrogenase: QTA57_04855.
5) Shikimate => Shikimate 3-phosphate. ATP + Shikimate <=> ADP + Shikimate 3-phosphate (R02412, EC 2.7.1.71). Catalysed by shikimate kinase: QTA57_14775.
6) Shikimate 3-phosphate => 5-O-(1-Carboxyvinyl)-3-phosphoshikimate. Reaction R03460. No gene is listed for this step.
7) 5-O-(1-Carboxyvinyl)-3-phosphoshikimate => Chorismate. 5-O-(1-Carboxyvinyl)-3-phosphoshikimate <=> Chorismate + Orthophosphate (R01714, EC 4.2.3.5). Catalysed by chorismate synthase: aroC (QTA57_06100).

[Tryptophan biosynthesis, chorismate => tryptophan (module M00023, partly present)]
1) Chorismate => Anthranilate. Chorismate + Ammonia <=> Anthranilate + Pyruvate + H2O (R00985, EC 4.1.3.27). Catalysed by anthranilate synthase component II: QTA57_12465. Alternatively: Chorismate + L-Glutamine <=> Anthranilate + Pyruvate + L-Glutamate (R00986, EC 4.1.3.27). Catalysed by anthranilate synthase component II: QTA57_12465.
2) Anthranilate => N-(5-Phospho-D-ribosyl)anthranilate. N-(5-Phospho-D-ribosyl)anthranilate + Diphosphate <=> Anthranilate + 5-Phospho-alpha-D-ribose 1-diphosphate (R01073, EC 2.4.2.18). Catalysed by anthranilate phosphoribosyltransferase: trpD (QTA57_12460).
3) N-(5-Phospho-D-ribosyl)anthranilate <=> 1-(2-Carboxyphenylamino)-1-deoxy-D-ribulose 5-phosphate (R03509, EC 5.3.1.24). Catalysed by phosphoribosylanthranilate isomerase: QTA57_08070.
4) 1-(2-Carboxyphenylamino)-1-deoxy-D-ribulose 5-phosphate => Indoleglycerol phosphate. 1-(2-Carboxyphenylamino)-1-deoxy-D-ribulose 5-phosphate <=> Indoleglycerol phosphate + CO2 + H2O (R03508, EC 4.1.1.48). Catalysed by indole-3-glycerol phosphate synthase: trpC (QTA57_12455).
5) Indoleglycerol phosphate => L-Tryptophan. L-Serine + Indoleglycerol phosphate <=> L-Tryptophan + D-Glyceraldehyde 3-phosphate + H2O (R02722, EC 4.2.1.20). Catalysed by tryptophan synthase alpha chain: trpA (QTA57_08260); tryptophan synthase beta chain: trpB (QTA57_08080).

[Glycolysis, core module involving three-carbon compounds (module M00002, partly present)]
1) Glycerone phosphate <=> D-Glyceraldehyde 3-phosphate. D-Glyceraldehyde 3-phosphate <=> Glycerone phosphate (R01015, EC 5.3.1.1). Catalysed by triosephosphate isomerase (TIM): tpiA (QTA57_15055).
2) D-Glyceraldehyde 3-phosphate <=> 3-Phospho-D-glyceroyl phosphate. D-Glyceraldehyde 3-phosphate + Orthophosphate + NAD+ <=> 3-Phospho-D-glyceroyl phosphate + NADH + H+ (R01061, EC 1.2.1.12). Catalysed by glyceraldehyde 3-phosphate dehydrogenase (phosphorylating): gap (QTA57_11920), gap (QTA57_11930).
3) 3-Phospho-D-glyceroyl phosphate <=> 3-Phospho-D-glycerate. ATP + 3-Phospho-D-glycerate <=> ADP + 3-Phospho-D-glyceroyl phosphate (R01512, EC 2.7.2.3). Catalysed by phosphoglycerate kinase: QTA57_11915.
4) 3-Phospho-D-glycerate <=> 2-Phospho-D-glycerate. 2-Phospho-D-glycerate <=> 3-Phospho-D-glycerate (R01518, EC 5.4.2.12). Catalysed by 2,3-bisphosphoglycerate-independent phosphoglycerate mutase: gpmI (QTA57_05560).
5) 2-Phospho-D-glycerate <=> Phosphoenolpyruvate. Reaction R00658. No gene is listed for this step.
6) Phosphoenolpyruvate => Pyruvate. ATP + Pyruvate <=> ADP + Phosphoenolpyruvate (R00200, EC 2.7.1.40). Catalysed by pyruvate kinase: pyk (QTA57_06640).

[Pentose phosphate pathway, non-oxidative phase, fructose-6P => ribose-5P (module M00007, partly present)]
1) D-Fructose 6-phosphate + D-Glyceraldehyde 3-phosphate <=> D-Erythrose 4-phosphate + D-Xylulose 5-phosphate (R01067, EC 2.2.1.1). Catalysed by transketolase: tkt (QTA57_11945).
2) D-Erythrose 4-phosphate + D-Fructose 6-phosphate <=> Sedoheptulose 7-phosphate + D-Glyceraldehyde 3-phosphate. Sedoheptulose 7-phosphate + D-Glyceraldehyde 3-phosphate <=> D-Erythrose 4-phosphate + D-Fructose 6-phosphate (R08575, EC 2.2.1.2). Catalysed by transaldolase: fsa (QTA57_02415).
3) Sedoheptulose 7-phosphate + D-Glyceraldehyde 3-phosphate <=> D-Ribose 5-phosphate + D-Xylulose 5-phosphate (R01641, EC 2.2.1.1). Catalysed by transketolase: tkt.
4) D-Xylulose 5-phosphate <=> D-Ribulose 5-phosphate. Reaction R01529. No gene is listed for this step.
5) D-Ribulose 5-phosphate <=> D-Ribose 5-phosphate. D-Ribose 5-phosphate <=> D-Ribulose 5-phosphate (R01056, EC 5.3.1.6). Catalysed by ribose 5-phosphate isomerase A: rpiA (QTA57_09730).

[Tyrosine biosynthesis, chorismate => HPP => tyrosine (module M00025, partly present)]
1) Chorismate => Prephenate. Reaction R01715 (QTA57_02165), as in step 1 of module M00024.
2) Prephenate => 3-(4-Hydroxyphenyl)pyruvate. Prephenate + NAD+ <=> 3-(4-Hydroxyphenyl)pyruvate + CO2 + NADH + H+ (R01728, EC 1.3.1.12). Catalysed by cyclohexadieny/prephenate dehydrogenase: QTA57_02400.
3) 3-(4-Hydroxyphenyl)pyruvate => L-Tyrosine. L-Tyrosine + 2-Oxoglutarate <=> 3-(4-Hydroxyphenyl)pyruvate + L-Glutamate (R00734, EC 2.6.1.1, 2.6.1.57, 2.6.1.9). Catalysed by aspartate aminotransferase: QTA57_16490; histidinol-phosphate aminotransferase: hisC; aromatic-amino-acid transaminase: QTA57_06605.

[Isoleucine biosynthesis, pyruvate => 2-oxobutanoate (module M00535, partly present)]
1) Pyruvate => (R)-2-Methylmalate. Reaction R07399. No gene is listed for this step.
2) (R)-2-Methylmalate => 2-Methylmaleate. (R)-2-Methylmalate <=> 2-Methylmaleate + H2O (R03896, EC 4.2.1.35). Catalysed by 3-isopropylmalate/(R)-2-methylmalate dehydratase large subunit: leuC (QTA57_06540); 3-isopropylmalate/(R)-2-methylmalate dehydratase small subunit: leuD (QTA57_06510).
3) 2-Methylmaleate => D-erythro-3-Methylmalate. 2-Methylmaleate + H2O <=> D-erythro-3-Methylmalate (R03898, EC 4.2.1.35). Catalysed by 3-isopropylmalate/(R)-2-methylmalate dehydratase large subunit: leuC; 3-isopropylmalate/(R)-2-methylmalate dehydratase small subunit: leuD.
4) D-erythro-3-Methylmalate => 2-Oxobutanoate. 2-Oxobutanoate + CO2 + NADH + H+ <=> D-erythro-3-Methylmalate + NAD+ (R00994, EC 1.1.1.85). Catalysed by 3-isopropylmalate dehydrogenase: leuB (QTA57_06490).

[Serine biosynthesis, glycerate-3P => serine (module M00020, partly present)]
1) 3-Phospho-D-glycerate <=> 3-Phosphonooxypyruvate. Reaction R01513. No gene is listed for this step.
2) 3-Phosphonooxypyruvate <=> O-Phospho-L-serine. O-Phospho-L-serine + 2-Oxoglutarate <=> 3-Phosphonooxypyruvate + L-Glutamate (R04173, EC 2.6.1.52). Catalysed by phosphoserine aminotransferase: QTA57_05195.
3) O-Phospho-L-serine => L-Serine. O-Phospho-L-serine + H2O <=> L-Serine + Orthophosphate (R00582, EC 3.1.3.3). Catalysed by phosphoserine phosphatase: serB (QTA57_05085).

[Formaldehyde assimilation, ribulose monophosphate pathway (module M00345, partly present)]
1) D-Ribulose 5-phosphate + Formaldehyde <=> D-arabino-Hex-3-ulose 6-phosphate. Reaction R05338. No gene is listed for this step.
2) D-arabino-Hex-3-ulose 6-phosphate <=> D-Fructose 6-phosphate. Reaction R05339. No gene is listed for this step.
3) D-Fructose 6-phosphate <=> D-Fructose 1,6-bisphosphate. ATP + D-Fructose 6-phosphate <=> ADP + D-Fructose 1,6-bisphosphate (R00756, EC 2.7.1.11). Catalysed by 6-phosphofructokinase 2: QTA57_10575.
4) D-Fructose 1,6-bisphosphate <=> D-Glyceraldehyde 3-phosphate. D-Fructose 1,6-bisphosphate <=> Glycerone phosphate + D-Glyceraldehyde 3-phosphate (R01068, EC 4.1.2.13). Catalysed by fructose-bisphosphate aldolase, class I: QTA57_11905; fructose-bisphosphate aldolase, class II: QTA57_10635.

[Further reactions]
L-Threonine => 2-Oxobutanoate. L-Threonine <=> 2-Oxobutanoate + Ammonia (R00996, EC 4.3.1.19). Catalysed by threonine dehydratase: QTA57_00350, ilvA (QTA57_04650), QTA57_11750, QTA57_17115.
L-Methionine => S-Adenosyl-L-methionine. Orthophosphate + Diphosphate + S-Adenosyl-L-methionine <=> ATP + L-Methionine + H2O (R00177, EC 2.5.1.6). Catalysed by S-adenosylmethionine synthetase: metK (QTA57_02300).
L-Arginine => L-Ornithine + Urea. L-Arginine + H2O <=> L-Ornithine + Urea (R00551, EC 3.5.3.1). Catalysed by arginase: rocF (QTA57_14855).
L-Arogenate => L-Phenylalanine. L-Arogenate <=> L-Phenylalanine + H2O + CO2 (R00691, EC 4.2.1.51). Catalysed by prephenate dehydratase: QTA57_03240.
D-Ribose 5-phosphate => 5-Phospho-alpha-D-ribose 1-diphosphate. ATP + D-Ribose 5-phosphate <=> AMP + 5-Phospho-alpha-D-ribose 1-diphosphate (R01049, EC 2.7.6.1). Catalysed by ribose-phosphate pyrophosphokinase: QTA57_09075.
N6-(L-1,3-Dicarboxypropyl)-L-lysine => L-Lysine. N6-(L-1,3-Dicarboxypropyl)-L-lysine + NAD+ + H2O <=> L-Lysine + 2-Oxoglutarate + NADH + H+ (R00715, EC 1.5.1.7). Catalysed by saccharopine dehydrogenase (NAD+, L-lysine forming): QTA57_03865.
Pyruvate => Oxaloacetate. ATP + Pyruvate + HCO3- <=> ADP + Orthophosphate + Oxaloacetate (R00344, EC 6.4.1.1). Catalysed by pyruvate carboxylase: QTA57_17320.
3-Methyl-2-oxobutanoic acid => alpha-Isopropylmalate. alpha-Isopropylmalate + CoA <=> Acetyl-CoA + 3-Methyl-2-oxobutanoic acid + H2O (R01213, EC 2.3.3.13). Catalysed by 2-isopropylmalate synthase: QTA57_07830, cimA (QTA57_12950).
alpha-Isopropylmalate => (2R,3S)-3-Isopropylmalate. (2R,3S)-3-Isopropylmalate <=> alpha-Isopropylmalate (R10170, EC 4.2.1.33). Catalysed by 3-isopropylmalate/(R)-2-methylmalate dehydratase large subunit: leuC; 3-isopropylmalate/(R)-2-methylmalate dehydratase small subunit: leuD.
(2R,3S)-3-Isopropylmalate => 4-Methyl-2-oxopentanoate. (2R,3S)-3-Isopropylmalate + NAD+ <=> 4-Methyl-2-oxopentanoate + CO2 + NADH + H+ (R10052, EC 1.1.1.85). Catalysed by 3-isopropylmalate dehydrogenase: leuB.
L-Aspartate <=> Oxaloacetate. L-Aspartate + 2-Oxoglutarate <=> Oxaloacetate + L-Glutamate (R00355, EC 2.6.1.1). Catalysed by aspartate aminotransferase: QTA57_16490.
L-Glutamine => L-Glutamate. 2 L-Glutamate + NADP+ <=> L-Glutamine + 2-Oxoglutarate + NADPH + H+ (R00114, EC 1.4.1.13). Catalysed by glutamate synthase (NADPH) large chain: gltB (QTA57_05075); glutamate synthase (NADPH) small chain: QTA57_05055.
L-Threonine <=> Glycine. L-Threonine <=> Glycine + Acetaldehyde (R00751, EC 4.1.2.48). Catalysed by threonine aldolase: QTA57_09090.
Glycine <=> L-Serine. 5,10-Methylenetetrahydrofolate + Glycine + H2O <=> Tetrahydrofolate + L-Serine (R00945, EC 2.1.2.1). Catalysed by glycine hydroxymethyltransferase: glyA (QTA57_10260).
L-Serine => Pyruvate. L-Serine <=> Pyruvate + Ammonia (R00220, EC 4.3.1.17, 4.3.1.19). Catalysed by L-serine dehydratase: QTA57_04360; threonine dehydratase: QTA57_00350, ilvA, QTA57_11750, QTA57_17115.
(S)-1-Pyrroline-5-carboxylate => L-Proline. L-Proline + NAD+ <=> (S)-1-Pyrroline-5-carboxylate + NADH + H+ (R01248, EC 1.5.1.2). Catalysed by pyrroline-5-carboxylate reductase: proC.
O-Phospho-L-serine => L-Cysteine. O-Phospho-L-serine + Hydrogen sulfide <=> L-Cysteine + Orthophosphate (R07274, EC 2.5.1.47). Catalysed by cysteine synthase: QTA57_14370.
L-Histidinol => L-Histidine. L-Histidinol + 2 NAD+ + H2O <=> L-Histidine + 2 NADH + 2 H+ (R01158, EC 1.1.1.23). Catalysed by histidinol dehydrogenase: hisD.
L-Leucine <=> 4-Methyl-2-oxopentanoate. L-Leucine + 2-Oxoglutarate <=> 4-Methyl-2-oxopentanoate + L-Glutamate (R01090, EC 2.6.1.42). Catalysed by branched-chain amino acid aminotransferase: QTA57_01700, QTA57_04455.

[Modules complete in this genome]
Cysteine biosynthesis, serine => cysteine (M00021)
Phenylalanine biosynthesis, chorismate => phenylpyruvate => phenylalanine (M00024)
Ornithine biosynthesis, glutamate => ornithine (M00028)
Tyrosine biosynthesis, chorismate => arogenate => tyrosine (M00040)
Citrate cycle, first carbon oxidation, oxaloacetate => 2-oxoglutarate (M00010)
PRPP biosynthesis, ribose-5P => PRPP (M00005)
Proline biosynthesis, glutamate => proline (M00015)
Leucine biosynthesis, 2-oxoisovalerate => 2-oxoisocaproate (M00432)
Arginine biosynthesis, ornithine => arginine (M00844)
